# Cardiolipin Biosynthesis CL(13:0/15:0/19:0/20:0) (SMP0225969)

Organism: Homo sapiens
Category: Metabolite Pathway / Metabolic

## Summary
Cardiolipin (CL) is an important component of the inner mitochondrial membrane where it constitutes about 20% of the total lipid composition. It is essential for the optimal function of numerous enzymes that are involved in mitochondrial energy metabolism (Wikipedia). Cardiolipin biosynthesis occurs mainly in the mitochondria, but there also exists an alternative synthesis route for CDP-diacylglycerol that takes place in the endoplasmic reticulum. This second route may supplement this pathway. All membrane-localized enzymes are coloured dark green in the image. First, dihydroxyacetone phosphate (or glycerone phosphate) from glycolysis is used by the cytosolic enzyme glycerol-3-phosphate dehydrogenase [NAD(+)] to synthesize sn-glycerol 3-phosphate. Second, the mitochondrial outer membrane enzyme glycerol-3-phosphate acyltransferase esterifies an acyl-group to the sn-1 position of sn-glycerol 3-phosphate to form 1-acyl-sn-glycerol 3-phosphate (lysophosphatidic acid or LPA). Third, the enzyme 1-acyl-sn-glycerol-3-phosphate acyltransferase converts LPA into phosphatidic acid (PA or 1,2-diacyl-sn-glycerol 3-phosphate) by esterifying an acyl-group to the sn-2 position of the glycerol backbone. PA is then transferred to the inner mitochondrial membrane to continue cardiolipin synthesis. Fourth, magnesium-dependent phosphatidate cytidylyltransferase catalyzes the conversion of PA into CDP-diacylglycerol. Fifth, CDP-diacylglycerol--glycerol-3-phosphate 3-phosphatidyltransferase synthesizes phosphatidylglycerophosphate (PGP). Sixth, phosphatidylglycerophosphatase and protein-tyrosine phosphatase dephosphorylates PGP to form phosphatidylglycerol (PG). Last, cardiolipin synthase catalyzes the synthesis of cardiolipin by transferring a phosphatidyl group from a second CDP-diacylglycerol to PG. It requires a divalent metal cation cofactor.

## References
PMID 16678169, PMID 21173190, PMID 22409430, PMID 18238778, PMID 16460752, PMID 24549054, PMID 7772607, PMID 14702039, PMID 17974005